Transport, extracellular in Acinetobacter radioresistens NIPH 2130
Subsystem of AGORA 1.03 Acinetobacter radioresistens NIPH 2130, a genome-scale metabolic model of Acinetobacter radioresistens NIPH 2130. It holds 172 reactions and 77 genes.

- 1,2-Diacyl-sn-glycerol (dioctadecanoyl, n-C18:0) [extracellular space] -> 1,2-Diacyl-sn-glycerol (dioctadecanoyl, n-C18:0) [cytosol]. 1,2 diacylglycerol transport (extracellular to cytoplasm, n-C18:0), no gene assigned.
- meso-2,6-Diaminoheptanedioate [extracellular space] + proton [extracellular space] <-> meso-2,6-Diaminoheptanedioate [cytosol] + proton [cytosol]. meso-2,6-Diaminoheptanedioate transport via proton symport, reversible, no gene assigned.
- 2-Demethylmenaquinone 8 [extracellular space] + ATP [cytosol] + Water [cytosol] -> 2-Demethylmenaquinone 8 [cytosol] + ADP [cytosol] + proton [cytosol] + hydrogenphosphate [cytosol]. 2-Demethylmenaquinone 8 uptake via ABC transporter, no gene assigned.
- 2-Hydroxyphenylacetate [extracellular space] + proton [extracellular space] <-> 2-Hydroxyphenylacetate [cytosol] + proton [cytosol]. 2-Hydroxyphenylacetate transport in via proton symport reversible, no gene assigned.
- 2-Oxobutanoate [extracellular space] + proton [extracellular space] <-> 2-Oxobutanoate [cytosol] + proton [cytosol]. 2-Oxobutanoate transport via proton symport, reversible, no gene assigned.
- L-dopa [extracellular space] + proton [extracellular space] -> L-dopa [cytosol] + proton [cytosol]. L-Dopa transport in via proton symport, no gene assigned.
- 3-methyl-2-oxopentanoate [extracellular space] + proton [extracellular space] <-> 3-methyl-2-oxopentanoate [cytosol] + proton [cytosol]. 3-Methyl-2-oxopentanoate transport via proton symport reversible, no gene assigned.
- 4-Aminobenzoate [extracellular space] + proton [extracellular space] -> 4-Aminobenzoate [cytosol] + proton [cytosol]. 4-aminobenzoic acid transport via proton symport, no gene assigned.
- 5-hydroxy-L-tryptophan [extracellular space] + proton [extracellular space] -> 5-hydroxy-L-tryptophan [cytosol] + proton [cytosol]. L-Dopa transport in via proton symport, no gene assigned.
- 4-Aminobutanoate [extracellular space] + proton [extracellular space] <-> 4-Aminobutanoate [cytosol] + proton [cytosol]. Transport of 4-Aminobutyrate  via Proton Symport, Reversible, encoded by g.31202.CDS.639.
- acetoacetate [extracellular space] + proton [extracellular space] <-> acetoacetate [cytosol] + proton [cytosol]. Acetoacetate Transport via Proton Symport, encoded by g.31202.CDS.2844.
- N-acetyl-D-glucosamine [extracellular space] + Phosphoenolpyruvate [cytosol] -> N-acetyl-D-glucosamine 6-phosphate(2-) [cytosol] + pyruvate [cytosol]. N-Acetyl-D-glucosamine transport via PEP:Pyr PTS, encoded by unknown genes and g.31202.CDS.1697 and unknown gene.
- acetate [extracellular space] + proton [extracellular space] <-> acetate [cytosol] + proton [cytosol]. Acetate Reversible Transport via Proton Symport, no gene assigned.
- Adenosine [extracellular space] + proton [extracellular space] <-> Adenosine [cytosol] + proton [cytosol]. Adenosine Transport Cnt3, no gene assigned.
- L-alanyl-L-aspartate [extracellular space] + ATP [cytosol] + Water [cytosol] -> ADP [cytosol] + L-alanyl-L-aspartate [cytosol] + proton [cytosol] + hydrogenphosphate [cytosol]. L-alanyl-L-aspartate transport via ABC system, encoded by g.31202.CDS.2134 or g.31202.CDS.1954.
- L-alanyl-L-glutamine [extracellular space] + ATP [cytosol] + Water [cytosol] -> ADP [cytosol] + L-alanyl-L-glutamine [cytosol] + proton [cytosol] + hydrogenphosphate [cytosol]. L-alanyl-L-glutamine transport via ABC system, encoded by g.31202.CDS.2134 or g.31202.CDS.1954.
- L-alanyl-L-glutamate [extracellular space] + ATP [cytosol] + Water [cytosol] -> ADP [cytosol] + L-alanyl-L-glutamate [cytosol] + proton [cytosol] + hydrogenphosphate [cytosol]. L-alanyl-L-glutamate transport via ABC system, encoded by g.31202.CDS.2134 or g.31202.CDS.1954.
- L-alanylglycine [extracellular space] + ATP [cytosol] + Water [cytosol] -> ADP [cytosol] + L-alanylglycine [cytosol] + proton [cytosol] + hydrogenphosphate [cytosol]. L-alanylglycine transport via ABC system, encoded by g.31202.CDS.2134 or g.31202.CDS.1954.
- L-alanyl-L-histidine [extracellular space] + ATP [cytosol] + Water [cytosol] -> ADP [cytosol] + L-alanyl-L-histidine [cytosol] + proton [cytosol] + hydrogenphosphate [cytosol]. L-alanyl-L-histidine transport via ABC system, encoded by g.31202.CDS.2134 or g.31202.CDS.1954.
- L-alanyl-L-leucine [extracellular space] + ATP [cytosol] + Water [cytosol] -> ADP [cytosol] + L-alanyl-L-leucine [cytosol] + proton [cytosol] + hydrogenphosphate [cytosol]. L-alanyl-L-leucine transport via ABC system, encoded by g.31202.CDS.2134 or g.31202.CDS.1954.
- L-alanyl-L-threonine [extracellular space] + ATP [cytosol] + Water [cytosol] -> ADP [cytosol] + L-alanyl-L-threonine [cytosol] + proton [cytosol] + hydrogenphosphate [cytosol]. L-alanyl-L-threonine transport via ABC system, encoded by g.31202.CDS.2134 or g.31202.CDS.1954.
- L-alanine [extracellular space] + proton [extracellular space] <-> L-alanine [cytosol] + proton [cytosol]. L-Alanine Reversible Transport via Proton Symport, no gene assigned.
- L-alanine [extracellular space] + Sodium [extracellular space] <-> L-alanine [cytosol] + Sodium [cytosol]. Alanine-Sodium symporter, encoded by g.31202.CDS.1833.
- Arbutin [extracellular space] + Phosphoenolpyruvate [cytosol] -> Arbutin 6-phosphate [cytosol] + pyruvate [cytosol]. arbutin transport via PEP:Pyr PTS, encoded by unknown genes and g.31202.CDS.1697 and unknown genes.
- L-argininium(1+) [extracellular space] + proton [extracellular space] -> L-argininium(1+) [cytosol] + proton [cytosol]. L arginine transport in via proton symport, encoded by g.31202.CDS.2268.
- L-asparagine [extracellular space] + proton [extracellular space] <-> L-asparagine [cytosol] + proton [cytosol]. L-asparagine reversible transport via proton symport, no gene assigned.
- L-aspartate(1-) [extracellular space] + ATP [cytosol] + Water [cytosol] -> ADP [cytosol] + L-aspartate(1-) [cytosol] + proton [cytosol] + hydrogenphosphate [cytosol]. L-aspartate transport via ABC system (EC 3.6.3.21), encoded by g.31202.CDS.1614 and g.31202.CDS.1795 and unknown gene and g.31202.CDS.1465.
- L-aspartate(1-) [extracellular space] + proton [extracellular space] <-> L-aspartate(1-) [cytosol] + proton [cytosol]. L-aspartate reversible transport via proton symport, no gene assigned.
- ATP [cytosol] + butanesulfonate [extracellular space] + Water [cytosol] -> ADP [cytosol] + butanesulfonate [cytosol] + proton [cytosol] + hydrogenphosphate [cytosol]. butanesulfonate transport via ABC system, encoded by unknown genes and (g.31202.CDS.1724 or g.31202.CDS.1362).
- butyrate [extracellular space] + proton [extracellular space] -> butyrate [cytosol] + proton [cytosol]. Butyrate transport via proton symport, encoded by g.31202.CDS.2844.
- calcium(2+) [extracellular space] + proton [cytosol] -> calcium(2+) [cytosol] + proton [extracellular space]. Calcium transport via proton antiport, irreversible, encoded by unknown gene.
- ATP [cytosol] + Cadmium [cytosol] + Water [cytosol] -> ADP [cytosol] + Cadmium [extracellular space] + proton [cytosol] + hydrogenphosphate [cytosol]. cadmium transport out via ABC system (EC 3.6.3.3, 3.6.3.46), encoded by g.31202.CDS.2717.
- Cadmium [cytosol] + proton [extracellular space] + potassium [extracellular space] <-> Cadmium [extracellular space] + proton [cytosol] + potassium [cytosol]. cadmium transport out via antiport, reversible, encoded by g.31202.CDS.1330 or g.31202.CDS.1505 or g.31202.CDS.1801.
- potassium [extracellular space] <-> potassium [cytosol]. potassium transport via uniport reversible (facilitated diffusion), encoded by g.31202.CDS.1570 or g.31202.CDS.1852.
- proton [extracellular space] + potassium [cytosol] -> proton [cytosol] + potassium [extracellular space]. potassium proton antiporter irreversible, encoded by g.31202.CDS.443 or g.31202.CDS.338.
- ATP [cytosol] + Water [cytosol] + potassium [extracellular space] -> ADP [cytosol] + proton [extracellular space] + potassium [cytosol] + hydrogenphosphate [cytosol]. H+/K+ Gastric/Non-Gastric P-ATPase And ABC ATPase (EC 3.6.3.10, 3.6.3.12), encoded by g.31202.CDS.2425 or g.31202.CDS.2622 or g.31202.CDS.2600.
- proton [extracellular space] + potassium [extracellular space] + Zinc [cytosol] <-> proton [cytosol] + potassium [cytosol] + Zinc [extracellular space]. Zinc transport out via antiport, encoded by g.31202.CDS.1330 or g.31202.CDS.1505 or g.31202.CDS.1801.
- ATP [cytosol] + Water [cytosol] + Zinc [extracellular space] -> ADP [cytosol] + proton [cytosol] + hydrogenphosphate [cytosol] + Zinc [cytosol]. zinc transport via ABC system (EC 3.6.3.5), encoded by g.31202.CDS.1683 and g.31202.CDS.967 and g.31202.CDS.1090.
- ATP [cytosol] + L-cysteinylglycine [extracellular space] + Water [cytosol] -> ADP [cytosol] + L-cysteinylglycine [cytosol] + proton [cytosol] + hydrogenphosphate [cytosol]. L-cysteinylglycine transport via ABC system, encoded by g.31202.CDS.2134 or g.31202.CDS.1954.
- Choline [extracellular space] + proton [extracellular space] <-> Choline [cytosol] + proton [cytosol]. choline transport via proton symport, reversible, encoded by g.31202.CDS.1864 or g.31202.CDS.2516.
- carbon dioxide [extracellular space] <-> carbon dioxide [cytosol]. CO2 Transporter via Diffusion, encoded by unknown gene.
- Co2+ [cytosol] <-> Co2+ [extracellular space]. cobalt transport in/out via permease (no H+), encoded by g.31202.CDS.2801 or g.31202.CDS.1617.
- cytosine [extracellular space] + proton [extracellular space] -> cytosine [cytosol] + proton [cytosol]. cytosine transport in via proton symport, no gene assigned.
- L-cysteine [extracellular space] + proton [extracellular space] <-> L-cysteine [cytosol] + proton [cytosol]. L-cysteine reversible transport via proton symport, no gene assigned.
- Cytidine [extracellular space] + proton [extracellular space] <-> Cytidine [cytosol] + proton [cytosol]. Cytidine Transport in via Proton Symport, Reversible, no gene assigned.
- 2-deoxyadenosine [extracellular space] + proton [extracellular space] <-> 2-deoxyadenosine [cytosol] + proton [cytosol]. deoxyadenosine transport in via proton symport reversible, no gene assigned.
- D-alanine [extracellular space] + proton [extracellular space] <-> D-alanine [cytosol] + proton [cytosol]. D-Alanine Transport via Proton Symport, encoded by g.31202.CDS.2346 or (unknown gene and g.31202.CDS.2346).
- 2,3-dihydroxicinnamic acid [extracellular space] + proton [extracellular space] <-> 2,3-dihydroxicinnamic acid [cytosol] + proton [cytosol]. 2,3-dihydroxicinnamic acid transport in via proton symport reversible, no gene assigned.
- 3-(2,3-Dihydroxyphenyl)propanoate [extracellular space] + proton [extracellular space] <-> 3-(2,3-Dihydroxyphenyl)propanoate [cytosol] + proton [cytosol]. 3-(2,3-Dihydroxyphenyl)propanoate transport in via proton symport reversible, no gene assigned.
- dopaminium(1+) [cytosol] + proton [cytosol] -> dopaminium(1+) [extracellular space] + proton [extracellular space]. Dopamine transport out via proton symport, no gene assigned.
- proton [extracellular space] + D-serine [extracellular space] <-> proton [cytosol] + D-serine [cytosol]. d_Serine transport via proton symport, encoded by g.31202.CDS.2346.
- proton [extracellular space] + (R)-lactate [extracellular space] <-> proton [cytosol] + (R)-lactate [cytosol]. D-Lactate Transport via Proton Symport, no gene assigned.
- ATP [cytosol] + ethanesulfonate [extracellular space] + Water [cytosol] -> ADP [cytosol] + ethanesulfonate [cytosol] + proton [cytosol] + hydrogenphosphate [cytosol]. ethanesulfonate transport via ABC system, encoded by (g.31202.CDS.1362 or g.31202.CDS.1724) and unknown genes.
- ATP [cytosol] + Fe2+ [extracellular space] + Water [cytosol] -> ADP [cytosol] + Fe2+ [cytosol] + proton [cytosol] + hydrogenphosphate [cytosol]. iron (II) transport via ABC system, encoded by g.31202.CDS.1477.
- 2 Fe2+ + proton + Nicotinamide adenine dinucleotide <-> 2 Fe3+ + Nicotinamide adenine dinucleotide - reduced in the cytosol. Fe2 NAD oxidoreductase, encoded by g.31202.CDS.215.
- ATP [cytosol] + Fe3+ [extracellular space] + Water [cytosol] -> ADP [cytosol] + Fe3+ [cytosol] + proton [cytosol] + hydrogenphosphate [cytosol]. iron (III) transport via ABC system (EC 3.6.3.30), encoded by unknown gene.
- ATP [cytosol] + Ferrichrome [extracellular space] + Water [cytosol] -> ADP [cytosol] + Ferrichrome [cytosol] + proton [cytosol] + hydrogenphosphate [cytosol]. Ferrichrome transport via ABC module, encoded by g.31202.CDS.915 and g.31202.CDS.475 and unknown gene.
- Folate [extracellular space] + proton [extracellular space] <-> Folate [cytosol] + proton [cytosol]. Folate transport via proton simport, encoded by unknown gene.
- Formate [extracellular space] <-> Formate [cytosol]. formate transport via diffusion, no gene assigned.
- D-Fructose [extracellular space] + Phosphoenolpyruvate [cytosol] -> D-Fructose 1-phosphate [cytosol] + pyruvate [cytosol]. D-fructose transport via PEP:Pyr PTS, encoded by unknown genes and g.31202.CDS.1697 and unknown gene.
- Fumarate [extracellular space] + proton [extracellular space] <-> Fumarate [cytosol] + proton [cytosol]. fumarate reversible transport via symport, no gene assigned.
- galactitol [extracellular space] + Phosphoenolpyruvate [cytosol] -> Galactitol 1-phosphate [cytosol] + pyruvate [cytosol]. Galactitol transport via PEP:Pyr PTS, encoded by unknown genes and g.31202.CDS.1697 and unknown gene.
- D-Glucosamine [extracellular space] + Phosphoenolpyruvate [cytosol] -> D-Glucosamine 6-phosphate [cytosol] + pyruvate [cytosol]. D-glucosamine transport via PEP:Pyr PTS, encoded by g.31202.CDS.1697 and unknown gene.
- glycolaldehyde [extracellular space] <-> glycolaldehyde [cytosol]. Glycoaldehydye reversible transport, no gene assigned.
- D-glucose [extracellular space] + Phosphoenolpyruvate [cytosol] -> D-Glucose 6-phosphate [cytosol] + pyruvate [cytosol]. D-glucose transport via PEP:Pyr PTS, encoded by unknown genes and g.31202.CDS.1697 and unknown genes.
- L-glutamine [extracellular space] + proton [extracellular space] <-> L-glutamine [cytosol] + proton [cytosol]. L-glutamine reversible transport via proton symport, no gene assigned.
- ATP [cytosol] + L-glutamate(1-) [extracellular space] + Water [cytosol] -> ADP [cytosol] + L-glutamate(1-) [cytosol] + proton [cytosol] + hydrogenphosphate [cytosol]. L-glutamate transport via ABC system (EC 3.6.3.21), encoded by unknown gene and g.31202.CDS.1795 and g.31202.CDS.1465 and g.31202.CDS.1614.
- L-glutamate(1-) [extracellular space] + proton [extracellular space] <-> L-glutamate(1-) [cytosol] + proton [cytosol]. L-glutamate transport via proton symport, reversible, encoded by g.31202.CDS.2843.
- L-glutamate(1-) [extracellular space] + Sodium [extracellular space] <-> L-glutamate(1-) [cytosol] + Sodium [cytosol]. Na+/glutamate symport (reversible), encoded by g.31202.CDS.1429 or g.31202.CDS.719 or g.31202.CDS.2843.
- ATP [cytosol] + Glycyl-L-asparagine [extracellular space] + Water [cytosol] -> ADP [cytosol] + Glycyl-L-asparagine [cytosol] + proton [cytosol] + hydrogenphosphate [cytosol]. Glycyl-L-asparagine transport via ABC system, encoded by g.31202.CDS.2134 or g.31202.CDS.1954.
- ATP [cytosol] + Glycyl-L-aspartate [extracellular space] + Water [cytosol] -> ADP [cytosol] + Glycyl-L-aspartate [cytosol] + proton [cytosol] + hydrogenphosphate [cytosol]. Glycyl-L-aspartate transport via ABC system, encoded by g.31202.CDS.2134 or g.31202.CDS.1954.
- glycolate [extracellular space] + proton [extracellular space] <-> glycolate [cytosol] + proton [cytosol]. glycolate transport via proton symport, reversible, no gene assigned.
- ATP [cytosol] + Gly-Cys [extracellular space] + Water [cytosol] -> ADP [cytosol] + Gly-Cys [cytosol] + proton [cytosol] + hydrogenphosphate [cytosol]. Gly-Cys ABC transporter, encoded by g.31202.CDS.2134 or g.31202.CDS.1954.
- Glycerol [cytosol] <-> Glycerol [extracellular space]. Glycerol Transport via Channel, no gene assigned.
- ATP [cytosol] + Glycyl-L-glutamine [extracellular space] + Water [cytosol] -> ADP [cytosol] + Glycyl-L-glutamine [cytosol] + proton [cytosol] + hydrogenphosphate [cytosol]. Glycyl-L-glutamine transport via ABC system, encoded by g.31202.CDS.2134 or g.31202.CDS.1954.
- ATP [cytosol] + Glycyl-L-glutamate [extracellular space] + Water [cytosol] -> ADP [cytosol] + Glycyl-L-glutamate [cytosol] + proton [cytosol] + hydrogenphosphate [cytosol]. Glycyl-L-glutamate transport via ABC system, encoded by g.31202.CDS.2134 or g.31202.CDS.1954.
- Glycylleucine [extracellular space] + proton [extracellular space] -> Glycylleucine [cytosol] + proton [cytosol]. Transport of Glycylleucine by the Apical Pept1 Amino Acid Transporters, encoded by g.31202.CDS.2134 or g.31202.CDS.1954.
- ATP [cytosol] + Glycyl-L-methionine [extracellular space] + Water [cytosol] -> ADP [cytosol] + Glycyl-L-methionine [cytosol] + proton [cytosol] + hydrogenphosphate [cytosol]. Glycyl-L-methionine transport via ABC system, encoded by g.31202.CDS.2134 or g.31202.CDS.1954.
- ATP [cytosol] + Glycylphenylalanine [extracellular space] + Water [cytosol] -> ADP [cytosol] + Glycylphenylalanine [cytosol] + proton [cytosol] + hydrogenphosphate [cytosol]. Glycyl-L-phenylalanine transport via ABC system, encoded by g.31202.CDS.2134 or g.31202.CDS.1954.
- ATP [cytosol] + Glycylproline [extracellular space] + Water [cytosol] -> ADP [cytosol] + Glycylproline [cytosol] + proton [cytosol] + hydrogenphosphate [cytosol]. Glycyl-L-proline transport via ABC system, encoded by g.31202.CDS.2134 or g.31202.CDS.1954.
- ATP [cytosol] + Glycyl-L-tyrosine [extracellular space] + Water [cytosol] -> ADP [cytosol] + Glycyl-L-tyrosine [cytosol] + proton [cytosol] + hydrogenphosphate [cytosol]. Glycyl-L-tyrosine transport via ABC system, encoded by g.31202.CDS.2134 or g.31202.CDS.1954.
- Glycine [extracellular space] + proton [extracellular space] <-> Glycine [cytosol] + proton [cytosol]. Glycine Reversible Transport via Proton Symport, encoded by g.31202.CDS.2346.
- Reduced glutathione [extracellular space] -> Reduced glutathione [cytosol]. glutathione transport, no gene assigned.
- Guanine [extracellular space] <-> Guanine [cytosol]. Transport of Guanine, no gene assigned.
- Guanine [extracellular space] + proton [extracellular space] -> Guanine [cytosol] + proton [cytosol]. guanine transport in via proton symport, no gene assigned.
- Water [extracellular space] <-> Water [cytosol]. H2O Transport via Diffusion, encoded by unknown gene.
- Hydrogen sulfide [extracellular space] <-> Hydrogen sulfide [cytosol]. h2s transport (diffusion), no gene assigned.
- proton [extracellular space] + Hexadecanoate (n-C16:0) [extracellular space] -> proton [cytosol] + Hexadecanoate (n-C16:0) [cytosol]. Hexadecanoate transport via proton symport, encoded by g.31202.CDS.1937.
- ATP [cytosol] + Water [cytosol] + Protoheme [extracellular space] -> ADP [cytosol] + proton [cytosol] + Protoheme [cytosol] + hydrogenphosphate [cytosol]. Heme transport via ABC system (EC 3.6.3.41), no gene assigned.
- ATP [cytosol] + Water [cytosol] + hexanesulfonate [extracellular space] -> ADP [cytosol] + proton [cytosol] + hexanesulfonate [cytosol] + hydrogenphosphate [cytosol]. hexanesulfonate transport via ABC system, encoded by (g.31202.CDS.1724 or g.31202.CDS.1362) and unknown genes.
- ATP [cytosol] + Water [cytosol] + Hg2+ [cytosol] -> ADP [cytosol] + proton [cytosol] + Hg2+ [extracellular space] + hydrogenphosphate [cytosol]. Mercury (Hg+2) ABC transporter, encoded by g.31202.CDS.2717.
- proton [cytosol] + histamium [cytosol] -> proton [extracellular space] + histamium [extracellular space]. Histamine transport out via proton symport, no gene assigned.
- proton [extracellular space] + L-histidine [extracellular space] <-> proton [cytosol] + L-histidine [cytosol]. L-histidine reversible transport via proton symport, no gene assigned.
- Hypoxanthine [extracellular space] -> Hypoxanthine [cytosol]. Hypoxanthine transport irreversible, encoded by g.31202.CDS.595.
- proton [extracellular space] + L-isoleucine [extracellular space] <-> proton [cytosol] + L-isoleucine [cytosol]. L-isoleucine reversible transport via proton symport, encoded by g.31202.CDS.183.
- ATP [cytosol] + Water [cytosol] + Isethionic acid [extracellular space] -> ADP [cytosol] + proton [cytosol] + Isethionic acid [cytosol] + hydrogenphosphate [cytosol]. isethionate transport via ABC system, encoded by unknown genes and (g.31202.CDS.1724 or g.31202.CDS.1362).
- L-cysteate(1-) [extracellular space] + ATP [cytosol] + Water [cytosol] -> L-cysteate(1-) [cytosol] + ADP [cytosol] + proton [cytosol] + hydrogenphosphate [cytosol]. L-cysteate transport via ABC system, encoded by unknown genes and (g.31202.CDS.1724 or g.31202.CDS.1362).
- proton [extracellular space] + L-leucine [extracellular space] <-> proton [cytosol] + L-leucine [cytosol]. L-leucine reversible transport via proton symport, encoded by g.31202.CDS.183.
- proton [extracellular space] + (S)-lactate [extracellular space] <-> proton [cytosol] + (S)-lactate [cytosol]. L-Lactate Reversible Transport via Proton Symport, encoded by g.31202.CDS.2053.
- Malonate [extracellular space] + Sodium [extracellular space] <-> Malonate [cytosol] + Sodium [cytosol]. Transport of malonate [extraorganism-cytosol](secondary symport), encoded by g.31202.CDS.2277 and g.31202.CDS.2711.
- Maltose [extracellular space] + Phosphoenolpyruvate [cytosol] -> Maltose 6-phosphate [cytosol] + pyruvate [cytosol]. maltose transport via PEP:Pyr PTS, encoded by unknown genes and g.31202.CDS.1697.
- proton [extracellular space] + (S)-malate(2-) [extracellular space] <-> proton [cytosol] + (S)-malate(2-) [cytosol]. L-malate reversible transport via proton symport, no gene assigned.
- D-Mannose [extracellular space] + Phosphoenolpyruvate [cytosol] -> D-Mannose 6-phosphate [cytosol] + pyruvate [cytosol]. D-mannose transport via PEP:Pyr PTS, encoded by unknown gene and g.31202.CDS.1697 and unknown genes.
- ATP [cytosol] + Water [cytosol] + L-methionyl-L-alanine [extracellular space] -> ADP [cytosol] + proton [cytosol] + L-methionyl-L-alanine [cytosol] + hydrogenphosphate [cytosol]. L-methionyl-L-alanine transport via ABC system, encoded by g.31202.CDS.2134 or g.31202.CDS.1954.
- ATP [cytosol] + Water [cytosol] + D-Methionine [extracellular space] -> ADP [cytosol] + proton [cytosol] + D-Methionine [cytosol] + hydrogenphosphate [cytosol]. D-methionine transport via ABC system, encoded by (g.31202.CDS.2586 or g.31202.CDS.2614 or g.31202.CDS.2435) and unknown gene and (g.31202.CDS.2366 or g.31202.CDS.2077).
- ATP [cytosol] + Water [cytosol] + L-Methionine Sulfoxide [extracellular space] -> ADP [cytosol] + proton [cytosol] + L-Methionine Sulfoxide [cytosol] + hydrogenphosphate [cytosol]. L-methionine S-oxide transport via ABC system, encoded by unknown gene and (g.31202.CDS.2366 or g.31202.CDS.2077) and (g.31202.CDS.2586 or g.31202.CDS.2435 or g.31202.CDS.2614).
- L-Methionine Sulfoxide + Reduced thioredoxin <-> Water + L-methionine + Oxidized thioredoxin in the cytosol. L-methionine-S-oxide reductase, reversible, encoded by g.31202.CDS.1730.
- proton [extracellular space] + L-methionine [extracellular space] <-> proton [cytosol] + L-methionine [cytosol]. L-methionine reversible transport via proton symport, no gene assigned.
- ATP [cytosol] + Water [cytosol] + L-methionine-R-sulfoxide [extracellular space] -> ADP [cytosol] + proton [cytosol] + L-methionine-R-sulfoxide [cytosol] + hydrogenphosphate [cytosol]. L-methionine R-oxide transport via ABC system, encoded by (g.31202.CDS.2435 or g.31202.CDS.2614 or g.31202.CDS.2586) and unknown gene and (g.31202.CDS.2366 or g.31202.CDS.2077).
- ATP [cytosol] + Water [cytosol] + L-methionine [extracellular space] -> ADP [cytosol] + proton [cytosol] + L-methionine [cytosol] + hydrogenphosphate [cytosol]. L-methionine transport via ABC system, encoded by (g.31202.CDS.2366 or g.31202.CDS.2077) and unknown gene and (g.31202.CDS.2586 or g.31202.CDS.2614 or g.31202.CDS.2435).
- Menaquinone 8 [cytosol] <-> Menaquinone 8 [extracellular space]. Menaquinone Secretion/ Uptake (Menaquinone 8), no gene assigned.
- D-Mannitol [extracellular space] + Phosphoenolpyruvate [cytosol] -> D-Mannitol 1-phosphate [cytosol] + pyruvate [cytosol]. mannitol transport via PEP:Pyr PTS, encoded by unknown genes and g.31202.CDS.1697 and unknown genes.
- proton [extracellular space] + Mn2+ [extracellular space] -> proton [cytosol] + Mn2+ [cytosol]. manganese transport in via proton symport, encoded by unknown gene.
- ATP [cytosol] + Water [cytosol] + 3-(n-Morpholino)Propanesulfonic Acid [extracellular space] -> ADP [cytosol] + proton [cytosol] + 3-(n-Morpholino)Propanesulfonic Acid [cytosol] + hydrogenphosphate [cytosol]. MOPS transport via ABC system, encoded by unknown genes and (g.31202.CDS.1724 or g.31202.CDS.1362).
- ATP [cytosol] + Water [cytosol] + methanesulfonate [extracellular space] -> ADP [cytosol] + proton [cytosol] + methanesulfonate [cytosol] + hydrogenphosphate [cytosol]. methanesulfonate transport via ABC system (periplasm), encoded by (g.31202.CDS.1724 or g.31202.CDS.1362) and unknown genes.
- proton [cytosol] + Nicotinate [cytosol] <-> proton [extracellular space] + Nicotinate [extracellular space]. Nicotinic acid transport by proton symport reversible, no gene assigned.
- Ammonium [extracellular space] <-> Ammonium [cytosol]. Transport of Ammonium ion, encoded by g.31202.CDS.1836 or g.31202.CDS.1393.
- proton [extracellular space] + Nitrite [extracellular space] <-> proton [cytosol] + Nitrite [cytosol]. nitrite transport in via proton symport, reversible, encoded by g.31202.CDS.243.
- proton [extracellular space] + Nitrate [extracellular space] -> proton [cytosol] + Nitrate [cytosol]. nitrate transport in via proton symport, encoded by g.31202.CDS.243.
- O2 [extracellular space] <-> O2 [cytosol]. O2 Transport (Diffusion), encoded by unknown gene.
- proton [extracellular space] + octadecanoate (n-C18:0) [extracellular space] -> proton [cytosol] + octadecanoate (n-C18:0) [cytosol]. Octadecanoate transport via proton symport, encoded by g.31202.CDS.1937.
- octadecenoate (n-C18:1) [extracellular space] <-> octadecenoate (n-C18:1) [cytosol]. Fatty Acid Transport via Diffusion, no gene assigned.
- proton [extracellular space] + Ornithine [extracellular space] <-> proton [cytosol] + Ornithine [cytosol]. orntithine reversible transport in via proton symport, no gene assigned.
- ATP [cytosol] + Water [cytosol] + Lead [cytosol] -> ADP [cytosol] + proton [cytosol] + Lead [extracellular space] + hydrogenphosphate [cytosol]. Lead (Pb+2) ABC transporter, encoded by g.31202.CDS.2717.
- proton [extracellular space] + L-phenylalanine [extracellular space] <-> proton [cytosol] + L-phenylalanine [cytosol]. L-phenylalanine reversible transport via proton symport, encoded by (g.31202.CDS.2476 or g.31202.CDS.1575 or g.31202.CDS.645 or g.31202.CDS.345) and unknown gene.
- ATP [cytosol] + Water [cytosol] + hydrogenphosphate [extracellular space] -> ADP [cytosol] + proton [cytosol] + 2 hydrogenphosphate [cytosol]. phosphate transport via ABC system (EC 3.6.3.27), encoded by g.31202.CDS.530 and g.31202.CDS.211 and g.31202.CDS.868 and g.31202.CDS.238.
- proton [extracellular space] + hydrogenphosphate [extracellular space] <-> proton [cytosol] + hydrogenphosphate [cytosol]. Transport of Orthophosphate, encoded by g.31202.CDS.2372.
- 3 Sodium [extracellular space] + hydrogenphosphate [extracellular space] -> 3 Sodium [cytosol] + hydrogenphosphate [cytosol]. PIt7ir, encoded by g.31202.CDS.1257.
- proton [cytosol] + Diphosphate [cytosol] -> proton [extracellular space] + Diphosphate [extracellular space]. Diphosphate export via proton symport, encoded by g.31202.CDS.2372.
- L-proline [extracellular space] <-> L-proline [cytosol]. Transport of Proline via Pat4, encoded by g.31202.CDS.2026 or g.31202.CDS.2174.
- proton [extracellular space] + L-proline [extracellular space] -> proton [cytosol] + L-proline [cytosol]. L proline transport in via proton symport, no gene assigned.
- Sodium [extracellular space] + L-proline [extracellular space] -> Sodium [cytosol] + L-proline [cytosol]. Na+/Proline-L Symporter, encoded by g.31202.CDS.81.
- ATP [cytosol] + Water [cytosol] + Pyridoxamine [extracellular space] -> ADP [cytosol] + proton [cytosol] + hydrogenphosphate [cytosol] + Pyridoxamine [cytosol]. Pyridoxamine transport via ECF transporter, no gene assigned.
- ATP [cytosol] + Water [cytosol] + Pyridoxine [extracellular space] -> ADP [cytosol] + proton [cytosol] + hydrogenphosphate [cytosol] + Pyridoxine [cytosol]. Pyridoxine transport via ECF transporter, no gene assigned.
- ATP [cytosol] + Water [cytosol] + Pyridoxal [extracellular space] -> ADP [cytosol] + proton [cytosol] + hydrogenphosphate [cytosol] + Pyridoxal [cytosol]. Pyridoxal transport via ECF transporter, no gene assigned.
- ATP [cytosol] + Water [cytosol] + Ubiquinone-8 [extracellular space] -> ADP [cytosol] + proton [cytosol] + hydrogenphosphate [cytosol] + Ubiquinone-8 [cytosol]. Ubiquinone-8 uptake via ABC transporter, no gene assigned.
- Phosphoenolpyruvate [cytosol] + Salicin [extracellular space] -> pyruvate [cytosol] + Salicin 6-phosphate [cytosol]. salicin transport via PEP:Pyr PTS, encoded by unknown genes and g.31202.CDS.1697.
- Phosphoenolpyruvate [cytosol] + D-glucitol [extracellular space] -> pyruvate [cytosol] + D-Sorbitol 6-phosphate [cytosol]. D sorbitol transport via PEPPyr PTS, encoded by unknown genes and g.31202.CDS.1697.
- proton [extracellular space] + L-serine [extracellular space] <-> proton [cytosol] + L-serine [cytosol]. L-serine reversible transport via proton symport, encoded by g.31202.CDS.2346.
- ATP [cytosol] + Water [cytosol] + Siroheme [extracellular space] -> ADP [cytosol] + proton [cytosol] + hydrogenphosphate [cytosol] + Siroheme [cytosol]. Siroheme transport via ABC system, no gene assigned.
- proton [extracellular space] + sulfate [extracellular space] <-> proton [cytosol] + sulfate [cytosol]. sulfate transport in via proton symport, encoded by g.31202.CDS.836 or g.31202.CDS.620.
- ATP [cytosol] + Water [cytosol] + Spermidine [extracellular space] -> ADP [cytosol] + proton [cytosol] + hydrogenphosphate [cytosol] + Spermidine [cytosol]. spermidine transport via ABC system (EC 3.6.3.31), encoded by unknown gene.
- proton [cytosol] + serotonin(1+) [cytosol] -> proton [extracellular space] + serotonin(1+) [extracellular space]. Dopamine transport out via proton symport, no gene assigned.
- proton [extracellular space] + Succinate [extracellular space] <-> proton [cytosol] + Succinate [cytosol]. succinate transport via proton symport, no gene assigned.
- Phosphoenolpyruvate [cytosol] + Sucrose [extracellular space] -> pyruvate [cytosol] + Sucrose 6-phosphate [cytosol]. sucrose transport via PEP:Pyr PTS, encoded by g.31202.CDS.1697 and unknown genes.
- ATP [cytosol] + Water [cytosol] + sulfoacetate [extracellular space] -> ADP [cytosol] + proton [cytosol] + hydrogenphosphate [cytosol] + sulfoacetate [cytosol]. sulfoacetate transport via ABC system, encoded by (g.31202.CDS.1724 or g.31202.CDS.1362) and unknown genes.
- ATP [cytosol] + Water [cytosol] + sulfate [extracellular space] -> ADP [cytosol] + proton [cytosol] + hydrogenphosphate [cytosol] + sulfate [cytosol]. sulfate transport via ABC system (EC 3.6.3.25), encoded by g.31202.CDS.2391 and g.31202.CDS.2529 and g.31202.CDS.2730 and g.31202.CDS.2403.
- ATP [cytosol] + Water [cytosol] + Taurine [extracellular space] -> ADP [cytosol] + proton [cytosol] + hydrogenphosphate [cytosol] + Taurine [cytosol]. taurine transport via ABC system (EC 3.6.3.36), encoded by (g.31202.CDS.1724 or g.31202.CDS.1362) and unknown genes.
- proton [extracellular space] + Thymidine [extracellular space] <-> proton [cytosol] + Thymidine [cytosol]. Thymidine Transport in via Proton Symport Reversible, no gene assigned.
- ATP [cytosol] + Water [cytosol] + Thiamin [extracellular space] -> ADP [cytosol] + proton [cytosol] + hydrogenphosphate [cytosol] + Thiamin [cytosol]. thiamine transport via ABC system, no gene assigned.
- proton [extracellular space] + L-threonine [extracellular space] <-> proton [cytosol] + L-threonine [cytosol]. L-threonine reversible transport via proton symport, no gene assigned.
- Phosphoenolpyruvate [cytosol] + Trehalose [extracellular space] -> pyruvate [cytosol] + alpha,alpha-Trehalose 6-phosphate [cytosol]. trehalose transport via PEP:Pyr PTS (EC 2.7.1.69), encoded by g.31202.CDS.1697 and unknown genes.
- proton [extracellular space] + L-tryptophan [extracellular space] <-> proton [cytosol] + L-tryptophan [cytosol]. L-tryptophan reversible transport via proton symport, encoded by g.31202.CDS.345 or g.31202.CDS.645 or g.31202.CDS.2476 or g.31202.CDS.1575.
- proton [cytosol] + tryptaminium [cytosol] -> proton [extracellular space] + tryptaminium [extracellular space]. Tryptamine transport out via proton symport, no gene assigned.
- ATP [cytosol] + Water [cytosol] + thiosulfate(2-) [extracellular space] -> ADP [cytosol] + proton [cytosol] + hydrogenphosphate [cytosol] + thiosulfate(2-) [cytosol]. thiosulfate transport via ABC system (EC 3.6.3.25), encoded by g.31202.CDS.2730 or g.31202.CDS.2403.
- proton [extracellular space] + tetradecanoate (n-C14:0) [extracellular space] -> proton [cytosol] + tetradecanoate (n-C14:0) [cytosol]. Tetradecanoate transport via proton symport, encoded by g.31202.CDS.1937.
- proton [extracellular space] + tyraminium [extracellular space] <-> proton [cytosol] + tyraminium [cytosol]. Tyramine transport in via proton symport reversible, no gene assigned.
- proton [extracellular space] + L-tyrosine [extracellular space] <-> proton [cytosol] + L-tyrosine [cytosol]. L-tyrosine reversible transport via proton symport, encoded by (g.31202.CDS.2476 or g.31202.CDS.1575 or g.31202.CDS.345 or g.31202.CDS.645) or g.31202.CDS.2679.
- proton [extracellular space] + uracil [extracellular space] -> proton [cytosol] + uracil [cytosol]. uracil transport in via proton symport, encoded by g.31202.CDS.1895.
- proton [extracellular space] + Uridine [extracellular space] <-> proton [cytosol] + Uridine [cytosol]. Uridine Transport in via Proton Symport Reversible, no gene assigned.
- proton [extracellular space] + L-valine [extracellular space] <-> proton [cytosol] + L-valine [cytosol]. L-valine reversible transport via proton symport, encoded by g.31202.CDS.183.
- proton [extracellular space] + Xanthine [extracellular space] -> proton [cytosol] + Xanthine [cytosol]. xanthine transport in via proton symport, encoded by g.31202.CDS.2864.
- Chloride [extracellular space] <-> Chloride [cytosol]. Major Facilitator(MFS) TCDB:2.A.1.14.6, encoded by unknown gene.
- ATP [cytosol] + Cu2+ [extracellular space] + Water [cytosol] -> ADP [cytosol] + Cu2+ [cytosol] + proton [cytosol] + hydrogenphosphate [cytosol]. Copper transport via ABC system (EC 3.6.3.4), encoded by g.31202.CDS.2717.
- ATP [cytosol] + Cu2+ [cytosol] + Water [cytosol] -> ADP [cytosol] + Cu2+ [extracellular space] + proton [cytosol] + hydrogenphosphate [cytosol]. Copper export via ATPase (EC 3.6.3, 3.6.3.4), encoded by g.31202.CDS.2717.
- proton [extracellular space] + L-lysinium(1+) [extracellular space] <-> proton [cytosol] + L-lysinium(1+) [cytosol]. L-lysine reversible transport via proton symport, encoded by g.31202.CDS.2723.
- proton [extracellular space] + L-lysinium(1+) [cytosol] -> proton [cytosol] + L-lysinium(1+) [extracellular space]. L-lysine transport out via proton antiport (cytoplasm to extracellular), encoded by g.31202.CDS.1040.
- ATP [cytosol] + Water [cytosol] + magnesium [extracellular space] -> ADP [cytosol] + proton [cytosol] + magnesium [cytosol] + hydrogenphosphate [cytosol]. magnesium transport via ABC system (EC 3.6.3.2), encoded by unknown gene.
- magnesium [cytosol] <-> magnesium [extracellular space]. magnesium transport in/out via permease (no H+), encoded by g.31202.CDS.2801 or g.31202.CDS.1617.
- propionate [cytosol] -> propionate [extracellular space]. propionate transporter, irreversible, no gene assigned.
- proton [extracellular space] + propionate [extracellular space] -> proton [cytosol] + propionate [cytosol]. propionate transport in via proton symport irreversible, no gene assigned.
- proton [cytosol] + propionate [cytosol] <-> proton [extracellular space] + propionate [extracellular space]. Propionate transport via proton symport reversible, no gene assigned.

Genes: g.31202.CDS.639, g.31202.CDS.2844, g.31202.CDS.1697, g.31202.CDS.2134, g.31202.CDS.1954, g.31202.CDS.1833, g.31202.CDS.2268, g.31202.CDS.1614, g.31202.CDS.1795, g.31202.CDS.1465, g.31202.CDS.1724, g.31202.CDS.1362, g.31202.CDS.2717, g.31202.CDS.1330, g.31202.CDS.1505, g.31202.CDS.1801, g.31202.CDS.1864, g.31202.CDS.2516, g.31202.CDS.2801, g.31202.CDS.1617, g.31202.CDS.2346, g.31202.CDS.215, g.31202.CDS.1477, g.31202.CDS.915, g.31202.CDS.475, g.31202.CDS.2843, g.31202.CDS.1429, g.31202.CDS.719, g.31202.CDS.1937, g.31202.CDS.2425, g.31202.CDS.2622, g.31202.CDS.2600, g.31202.CDS.595, g.31202.CDS.183, g.31202.CDS.1570, g.31202.CDS.1852, g.31202.CDS.443, g.31202.CDS.338, g.31202.CDS.2723, g.31202.CDS.1040, g.31202.CDS.2053, g.31202.CDS.2277, g.31202.CDS.2711, g.31202.CDS.2586, g.31202.CDS.2614, g.31202.CDS.2435, g.31202.CDS.2366, g.31202.CDS.2077, g.31202.CDS.1730, g.31202.CDS.1836, g.31202.CDS.1393, g.31202.CDS.243, g.31202.CDS.2476, g.31202.CDS.1575, g.31202.CDS.645, g.31202.CDS.345, g.31202.CDS.530, g.31202.CDS.211, g.31202.CDS.868, g.31202.CDS.238, g.31202.CDS.2372, g.31202.CDS.1257, g.31202.CDS.2026, g.31202.CDS.2174, g.31202.CDS.81, g.31202.CDS.836, g.31202.CDS.620, g.31202.CDS.2391, g.31202.CDS.2529, g.31202.CDS.2730, g.31202.CDS.2403, g.31202.CDS.2679, g.31202.CDS.1895, g.31202.CDS.2864, g.31202.CDS.1683, g.31202.CDS.967, g.31202.CDS.1090